One subsystem of Path2Models BMID000000140876, a genome-scale metabolic model of Amycolatopsis mediterranei S699: 20 reactions and 33 genes.
The model assigns no subsystems; reactions are grouped by the KEGG pathway of their KEGG reaction, so a group may be only a fragment of its pathway. Arrows are two-way because the pipeline did not curate directions.

reaction | equation | compartment | EC | gene rule | PMID
butanoyl-CoA:acetyl-CoA C-butanoyltransferase | CoA + 3-oxohexanoyl-CoA <=> acetyl-CoA(4-) + butanoyl-CoA | intracellular | 2.3.1.155, 2.3.1.16, 2.3.1.9 | RAM_RS07970 [RAM_08015] or RAM_RS12850 [RAM_12960] or RAM_RS12875 [RAM_12985] or RAM_RS17010 [RAM_17205] or RAM_RS19285 [RAM_19540] or RAM_RS34965 [RAM_35680] or RAM_RS36250 [RAM_36985] or RAM_RS39755 [RAM_40565] or RAM_RS40825 [RAM_41655] or RAM_RS46490 [RAM_47360] | -
(S)-hydroxyhexanoyl-CoA:NAD+ oxidoreductase | H(+) + NADH(2-) + 3-oxohexanoyl-CoA <=> (S)-3-hydroxyhexanoyl-CoA + NAD(+) | intracellular | 1.1.1.211, 1.1.1.35 | RAM_RS39750 [RAM_40560] | -
(S)-Hydroxyhexanoyl-CoA hydro-lyase | H2O + trans-hex-2-enoyl-CoA <=> (S)-3-hydroxyhexanoyl-CoA | intracellular | 4.2.1.-, 4.2.1.17, 4.2.1.74 | RAM_RS02760 [RAM_02780] or RAM_RS08145 [RAM_08195] or RAM_RS12510 [RAM_12615] or RAM_RS12890 [RAM_13000] or RAM_RS16985 [RAM_17180] or RAM_RS17030 [RAM_17225] or RAM_RS19385 [RAM_19640] or RAM_RS19420 [RAM_19675] or RAM_RS25065 [RAM_25440] or RAM_RS32015 [RAM_32645] or RAM_RS36090 [RAM_36825] or RAM_RS36245 [RAM_36980] or RAM_RS39750 [RAM_40560] | -
(S)-hydroxyoctanoyl-CoA:NAD+ oxidoreductase | H(+) + NADH(2-) + 3-oxooctanoyl-CoA <=> (S)-3-hydroxyoctanoyl-CoA + NAD(+) | intracellular | 1.1.1.211, 1.1.1.35 | RAM_RS39750 [RAM_40560] | -
(S)-Hydroxyoctanoyl-CoA hydro-lyase | H2O + trans-oct-2-enoyl-CoA <=> (S)-3-hydroxyoctanoyl-CoA | intracellular | 4.2.1.17, 4.2.1.74 | RAM_RS02760 [RAM_02780] or RAM_RS08145 [RAM_08195] or RAM_RS12510 [RAM_12615] or RAM_RS12890 [RAM_13000] or RAM_RS16985 [RAM_17180] or RAM_RS17030 [RAM_17225] or RAM_RS19385 [RAM_19640] or RAM_RS19420 [RAM_19675] or RAM_RS25065 [RAM_25440] or RAM_RS32015 [RAM_32645] or RAM_RS36090 [RAM_36825] or RAM_RS36245 [RAM_36980] or RAM_RS39750 [RAM_40560] | -
(S)-hydroxydecanoyl-CoA:NAD+ oxidoreductase | H(+) + NADH(2-) + 3-oxodecanoyl-CoA <=> (S)-3-hydroxydecanoyl-CoA + NAD(+) | intracellular | 1.1.1.211, 1.1.1.35 | RAM_RS39750 [RAM_40560] | -
(S)-Hydroxydecanoyl-CoA hydro-lyase | H2O + trans-dec-2-enoyl-CoA <=> (S)-3-hydroxydecanoyl-CoA | intracellular | 4.2.1.17, 4.2.1.74 | RAM_RS02760 [RAM_02780] or RAM_RS08145 [RAM_08195] or RAM_RS12510 [RAM_12615] or RAM_RS12890 [RAM_13000] or RAM_RS16985 [RAM_17180] or RAM_RS17030 [RAM_17225] or RAM_RS19385 [RAM_19640] or RAM_RS19420 [RAM_19675] or RAM_RS25065 [RAM_25440] or RAM_RS32015 [RAM_32645] or RAM_RS36090 [RAM_36825] or RAM_RS36245 [RAM_36980] or RAM_RS39750 [RAM_40560] | -
(S)-3-hydroxydodecanoyl-CoA:NAD+ oxidoreductase | H(+) + NADH(2-) + 3-oxolauroyl-CoA <=> (S)-3-hydroxylauroyl-CoA + NAD(+) | intracellular | 1.1.1.211, 1.1.1.35 | RAM_RS39750 [RAM_40560] | -
(S)-3-Hydroxydodecanoyl-CoA hydro-lyase | H2O + trans-dodec-2-enoyl-CoA(4-) <=> (S)-3-hydroxylauroyl-CoA | intracellular | 4.2.1.17, 4.2.1.74 | RAM_RS02760 [RAM_02780] or RAM_RS08145 [RAM_08195] or RAM_RS12510 [RAM_12615] or RAM_RS12890 [RAM_13000] or RAM_RS16985 [RAM_17180] or RAM_RS17030 [RAM_17225] or RAM_RS19385 [RAM_19640] or RAM_RS19420 [RAM_19675] or RAM_RS25065 [RAM_25440] or RAM_RS32015 [RAM_32645] or RAM_RS36090 [RAM_36825] or RAM_RS36245 [RAM_36980] or RAM_RS39750 [RAM_40560] | -
(S)-3-Hydroxytetradecanoyl-CoA:NAD+ oxidoreductase | H(+) + NADH(2-) + 3-oxotetradecanoyl-CoA <=> (S)-3-hydroxytetradecanoyl-CoA + NAD(+) | intracellular | 1.1.1.211, 1.1.1.35 | RAM_RS39750 [RAM_40560] | -
(S)-3-Hydroxytetradecanoyl-CoA hydro-lyase | H2O + trans-tetradec-2-enoyl-CoA <=> (S)-3-hydroxytetradecanoyl-CoA | intracellular | 4.2.1.17, 4.2.1.74 | RAM_RS02760 [RAM_02780] or RAM_RS08145 [RAM_08195] or RAM_RS12510 [RAM_12615] or RAM_RS12890 [RAM_13000] or RAM_RS16985 [RAM_17180] or RAM_RS17030 [RAM_17225] or RAM_RS19385 [RAM_19640] or RAM_RS19420 [RAM_19675] or RAM_RS25065 [RAM_25440] or RAM_RS32015 [RAM_32645] or RAM_RS36090 [RAM_36825] or RAM_RS36245 [RAM_36980] or RAM_RS39750 [RAM_40560] | -
(S)-3-Hydroxyhexadecanoyl-CoA:NAD+ oxidoreductase | H(+) + NADH(2-) + 3-oxopalmitoyl-CoA(4-) <=> NAD(+) + (S)-3-hydroxypalmitoyl-CoA | intracellular | 1.1.1.211, 1.1.1.35 | RAM_RS39750 [RAM_40560] | -
(S)-3-Hydroxyhexadecanoyl-CoA hydro-lyase | H2O + (E)-hexadec-2-enoyl-CoA <=> (S)-3-hydroxypalmitoyl-CoA | intracellular | 4.2.1.17, 4.2.1.74 | RAM_RS02760 [RAM_02780] or RAM_RS08145 [RAM_08195] or RAM_RS12510 [RAM_12615] or RAM_RS12890 [RAM_13000] or RAM_RS16985 [RAM_17180] or RAM_RS17030 [RAM_17225] or RAM_RS19385 [RAM_19640] or RAM_RS19420 [RAM_19675] or RAM_RS25065 [RAM_25440] or RAM_RS32015 [RAM_32645] or RAM_RS36090 [RAM_36825] or RAM_RS36245 [RAM_36980] or RAM_RS39750 [RAM_40560] | -
hexadecanoyl-CoA:NADP+ trans-2-oxidoreductase | H(+) + (E)-hexadec-2-enoyl-CoA + NADPH <=> NADP(+) + palmitoyl-CoA | intracellular | 1.3.1.38, 1.3.1.8 | RAM_RS40680 [RAM_41510] | -
trans-Tetradec-2-enoyl-CoA reductase | H(+) + NADPH + trans-tetradec-2-enoyl-CoA <=> myristoyl-CoA(4-) + NADP(+) | intracellular | 1.3.1.38, 1.3.1.8 | RAM_RS40680 [RAM_41510] | -
trans-Dodec-2-enoyl-CoA reductase | H(+) + NADPH + trans-dodec-2-enoyl-CoA(4-) <=> lauroyl-CoA(4-) + NADP(+) | intracellular | 1.3.1.38, 1.3.1.8 | RAM_RS40680 [RAM_41510] | -
trans-Dec-2-enoyl-CoA reductase | H(+) + trans-dec-2-enoyl-CoA + NADPH <=> decanoyl-CoA + NADP(+) | intracellular | 1.3.1.38, 1.3.1.8 | RAM_RS40680 [RAM_41510] | -
trans-Oct-2-enoyl-CoA reductase | H(+) + NADPH + trans-oct-2-enoyl-CoA <=> octanoyl-CoA(4-) + NADP(+) | intracellular | 1.3.1.38, 1.3.1.8 | RAM_RS40680 [RAM_41510] | -
trans-Hex-2-enoyl-CoA reductase | H(+) + NADPH + trans-hex-2-enoyl-CoA <=> NADP(+) + hexanoyl-CoA | intracellular | 1.3.1.38, 1.3.1.8 | RAM_RS40680 [RAM_41510] | -
Palmitoyl-CoA hydrolase | H2O + palmitoyl-CoA <=> H(+) + palmitate + CoA | intracellular | 3.1.2.2, 3.1.2.22 | RAM_RS12455 [RAM_12560] or RAM_RS19250 [RAM_19505] or RAM_RS19325 [RAM_19580] or RAM_RS02430 [RAM_02445] or RAM_RS05045 [RAM_05070] or RAM_RS12330 [RAM_12435] or RAM_RS51045 [RAM_15930] or RAM_RS32540 [RAM_33180] or RAM_RS38670 [RAM_39470] | -

Genes: RAM_RS07970, RAM_RS12850, RAM_RS12875, RAM_RS17010, RAM_RS19285, RAM_RS34965, RAM_RS36250, RAM_RS39755, RAM_RS40825, RAM_RS46490, RAM_RS39750, RAM_RS02760, RAM_RS08145, RAM_RS12510, RAM_RS12890, RAM_RS16985, RAM_RS17030, RAM_RS19385, RAM_RS19420, RAM_RS25065, RAM_RS32015, RAM_RS36090, RAM_RS36245, RAM_RS12455, RAM_RS19250, RAM_RS19325, RAM_RS02430, RAM_RS05045, RAM_RS12330, RAM_RS51045, RAM_RS32540, RAM_RS38670, RAM_RS40680

Subsystem: Fatty acid elongation